Peptide metabolism in Alistipes onderdonkii DSM 19147
Subsystem of AGORA 1.03 Alistipes onderdonkii DSM 19147, a genome-scale metabolic model of Alistipes onderdonkii DSM 19147. It holds 18 reactions and 3 genes.

1. Hydrolysis of L-alanyl-L-aspartate (ALAASP1c)
   L-alanyl-L-aspartate + Water <-> L-alanine + L-aspartate(1-)  (cytosol)
   Genes: g.29550.CDS.1435 or (g.29550.CDS.2361 or g.29550.CDS.2536)

2. Hydrolysis of L-alanyl-L-glutamine (ALAGLN1c)
   L-alanyl-L-glutamine + Water <-> L-alanine + L-glutamine  (cytosol)
   Genes: g.29550.CDS.1435 or (g.29550.CDS.2361 or g.29550.CDS.2536)

3. Hydrolysis of L-alanyl-L-glutamate (ALAGLU1c)
   L-alanyl-L-glutamate + Water <-> L-alanine + L-glutamate(1-)  (cytosol)
   Genes: g.29550.CDS.1435 or (g.29550.CDS.2536 or g.29550.CDS.2361)

4. Hydrolysis of L-alanylglycine (ALAGLY1c)
   L-alanylglycine + Water <-> L-alanine + Glycine  (cytosol)
   Genes: g.29550.CDS.1435 or (g.29550.CDS.2536 or g.29550.CDS.2361)

5. Hydrolysis of L-alanyl-L-histidine (ALAHIS1c)
   L-alanyl-L-histidine + Water <-> L-alanine + L-histidine  (cytosol)
   Genes: g.29550.CDS.1435 or (g.29550.CDS.2536 or g.29550.CDS.2361)

6. Hydrolysis of L-alanyl-L-leucine (ALALEU1c)
   L-alanyl-L-leucine + Water <-> L-alanine + L-leucine  (cytosol)
   Genes: g.29550.CDS.1435 or (g.29550.CDS.2361 or g.29550.CDS.2536)

7. Hydrolysis of L-alanyl-L-threonine (ALATHR1c)
   L-alanyl-L-threonine + Water <-> L-alanine + L-threonine  (cytosol)
   Genes: g.29550.CDS.1435 or (g.29550.CDS.2361 or g.29550.CDS.2536)

8. Hydrolysis of L-methionyl-L-alanine (METALA1c)
   Water + L-methionyl-L-alanine <-> L-alanine + L-methionine  (cytosol)
   Genes: g.29550.CDS.1435 or (g.29550.CDS.2361 or g.29550.CDS.2536)

9. Hydrolysis of Glycyl-L-methionine (GLYMET1c)
   Glycyl-L-methionine + Water <-> Glycine + L-methionine  (cytosol)
   Genes: g.29550.CDS.1435 or (g.29550.CDS.2536 or g.29550.CDS.2361)

10. Hydrolysis of Glycyl-L-asparagine (GLYASN1c)
   Glycyl-L-asparagine + Water <-> L-asparagine + Glycine  (cytosol)
   Genes: g.29550.CDS.1435 or (g.29550.CDS.2361 or g.29550.CDS.2536)

11. Hydrolysis of Glycyl-L-aspartate (GLYASP1c)
   Glycyl-L-aspartate + Water <-> L-aspartate(1-) + Glycine  (cytosol)
   Genes: g.29550.CDS.1435 or (g.29550.CDS.2536 or g.29550.CDS.2361)

12. Hydrolysis of Glycyl-L-glutamine (GLYGLN1c)
   Glycyl-L-glutamine + Water <-> L-glutamine + Glycine  (cytosol)
   Genes: g.29550.CDS.1435 or (g.29550.CDS.2361 or g.29550.CDS.2536)

13. Hydrolysis of Glycyl-L-glutamate (GLYGLU1c)
   Glycyl-L-glutamate + Water <-> L-glutamate(1-) + Glycine  (cytosol)
   Genes: g.29550.CDS.1435 or (g.29550.CDS.2361 or g.29550.CDS.2536)

14. Hydrolysis of Glycylleucine (GLYLEUHYDROc), EC 3.4.11.2
   Glycylleucine + Water <-> Glycine + L-leucine  (cytosol)
   Genes: g.29550.CDS.1435 or (g.29550.CDS.2361 or g.29550.CDS.2536)

15. Hydrolysis of Glycylphenylalanine (GLYPHEHYc), EC 3.4.11.2, 3.4.13
   Glycylphenylalanine + Water <-> Glycine + L-phenylalanine  (cytosol)
   Genes: g.29550.CDS.1435 or (g.29550.CDS.2361 or g.29550.CDS.2536)

16. Hydrolysis of Prolylglycine (GLYPROPRO1c), EC 3.4.13.18
   Glycylproline + Water <-> Glycine + L-proline  (cytosol)
   Genes: g.29550.CDS.1435 or (g.29550.CDS.2536 or g.29550.CDS.2361)

17. Hydrolysis of Glycyl-L-tyrosine (GLYTYR1c)
   Glycyl-L-tyrosine + Water <-> Glycine + L-tyrosine  (cytosol)
   Genes: g.29550.CDS.1435 or (g.29550.CDS.2536 or g.29550.CDS.2361)

18. Gly-Cys aminopeptidase (AMPTASEGC)
   Gly-Cys + Water -> L-cysteine + Glycine  (cytosol)
   Genes: g.29550.CDS.1435 or (g.29550.CDS.2536 or g.29550.CDS.2361)

Genes: g.29550.CDS.1435, g.29550.CDS.2361, g.29550.CDS.2536